One subsystem of iPfu, Genome-scale metabolic model of Pyrococcus furiosus Strain DSM 3638 (zhanglab/GEM-iPfu), a genome-scale metabolic model of an organism or community that the file does not name: 3 reactions and 3 genes.

- L-Ornithine (Orn) + Carbamoyl phosphate (Cbp) ⇌ Phosphate + L-Citrulline (Clt) in the cytosol. Ornithine carbamoyltransferase (OrnCT) (EC 2.1.3.3), encoded by PF0594. PMID 18702616.
- ATP + L-Arginine (Arg-L) + tRNA(Arg) ⇌ Diphosphate + AMP + L-Arginyl-tRNA(Arg) in the cytosol. L-Arginine:tRNA(Arg) ligase (AMP-forming) (EC 6.1.1.19), encoded by PF1380.
- ATP + L-Proline (Pro-L) + tRNA(Pro) ⇌ Diphosphate + AMP + L-Prolyl-tRNA(Pro) in the cytosol. L-proline:tRNA(Pro) ligase (AMP-forming) (EC 6.1.1.15), encoded by PF1293.

Genes: PF0594, PF1380, PF1293

Subsystem: "Arginine and Proline Metabolism"